A KEGG organism pathway
Organism: Tannerella serpentiformis (Prokaryotes > Bacteria > Bacteroidota > Tannerella)
Genes are placed on KEGG's reference pathway by orthology. The organism may not use every step.
Only part of this genome's gene assignments is listed here.

Reaction sequence 1 (genes listed for only part of it)
Step 1: Acetyl-[acyl-carrier protein] + Malonyl-[acyl-carrier protein] => Acetoacetyl-[acp]. Acetyl-[acyl-carrier protein] + Malonyl-[acyl-carrier protein] <=> Acetoacetyl-[acp] + CO2 + Acyl-carrier protein (R04355, EC 2.3.1.179). Catalysed by 3-oxoacyl-[acyl-carrier-protein] synthase II: BCB71_01035, fabF (BCB71_11205).
Step 2: Acetoacetyl-[acp] => (3R)-3-Hydroxybutanoyl-[acyl-carrier protein]. (3R)-3-Hydroxybutanoyl-[acyl-carrier protein] + NADP+ <=> Acetoacetyl-[acp] + NADPH + H+ (R04533, EC 1.1.1.100). Catalysed by 3-oxoacyl-[acyl-carrier protein] reductase: fabG (BCB71_01345).
Step 3: (3R)-3-Hydroxybutanoyl-[acyl-carrier protein] => But-2-enoyl-[acyl-carrier protein]. Reaction R04428.
Step 4: But-2-enoyl-[acyl-carrier protein] => Butyryl-[acp]. Reaction R04429 or R04430.
Step 5: Butyryl-[acp] + Malonyl-[acyl-carrier protein] => 3-Oxohexanoyl-[acp]. Butyryl-[acp] + Malonyl-[acyl-carrier protein] <=> 3-Oxohexanoyl-[acp] + CO2 + Acyl-carrier protein (R04952, EC 2.3.1.179). Catalysed by 3-oxoacyl-[acyl-carrier-protein] synthase II: BCB71_01035, fabF.
Step 6: 3-Oxohexanoyl-[acp] => (3R)-3-Hydroxyhexanoyl-[acyl-carrier protein]. (3R)-3-Hydroxyhexanoyl-[acyl-carrier protein] + NADP+ <=> 3-Oxohexanoyl-[acp] + NADPH + H+ (R04953, EC 1.1.1.100). Catalysed by 3-oxoacyl-[acyl-carrier protein] reductase: fabG.
Step 7: (3R)-3-Hydroxyhexanoyl-[acyl-carrier protein] => trans-Hex-2-enoyl-[acp]. Reaction R04954.
Step 8: trans-Hex-2-enoyl-[acp] => Hexanoyl-[acp]. Reaction R04955 or R04956.
Step 9: Hexanoyl-[acp] + Malonyl-[acyl-carrier protein] => 3-Oxooctanoyl-[acp]. Hexanoyl-[acp] + Malonyl-[acyl-carrier protein] <=> 3-Oxooctanoyl-[acp] + CO2 + Acyl-carrier protein (R04957, EC 2.3.1.179). Catalysed by 3-oxoacyl-[acyl-carrier-protein] synthase II: BCB71_01035, fabF.
Step 10: 3-Oxooctanoyl-[acp] => (3R)-3-Hydroxyoctanoyl-[acyl-carrier protein]. (3R)-3-Hydroxyoctanoyl-[acyl-carrier protein] + NADP+ <=> 3-Oxooctanoyl-[acp] + NADPH + H+ (R04536, EC 1.1.1.100). Catalysed by 3-oxoacyl-[acyl-carrier protein] reductase: fabG.
Step 11: (3R)-3-Hydroxyoctanoyl-[acyl-carrier protein] => trans-Oct-2-enoyl-[acp]. Reaction R04537.
Step 12: trans-Oct-2-enoyl-[acp] => Octanoyl-[acp]. Reaction R04958 or R04959.
Step 13: Octanoyl-[acp] + Malonyl-[acyl-carrier protein] => 3-Oxodecanoyl-[acp]. Octanoyl-[acp] + Malonyl-[acyl-carrier protein] <=> 3-Oxodecanoyl-[acp] + CO2 + Acyl-carrier protein (R04960, EC 2.3.1.179). Catalysed by 3-oxoacyl-[acyl-carrier-protein] synthase II: BCB71_01035, fabF.
Step 14: 3-Oxodecanoyl-[acp] => (3R)-3-Hydroxydecanoyl-[acyl-carrier protein]. (3R)-3-Hydroxydecanoyl-[acyl-carrier protein] + NADP+ <=> 3-Oxodecanoyl-[acp] + NADPH (R04534, EC 1.1.1.100). Catalysed by 3-oxoacyl-[acyl-carrier protein] reductase: fabG.
Step 15: (3R)-3-Hydroxydecanoyl-[acyl-carrier protein] => trans-Dec-2-enoyl-[acp]. Reaction R04535.
Step 16: trans-Dec-2-enoyl-[acp] => Decanoyl-[acp]. Reaction R04961 or R04962.
Step 17: Decanoyl-[acp] + Malonyl-[acyl-carrier protein] => 3-Oxododecanoyl-[acp]. Decanoyl-[acp] + Malonyl-[acyl-carrier protein] <=> 3-Oxododecanoyl-[acp] + CO2 + Acyl-carrier protein (R04963, EC 2.3.1.179). Catalysed by 3-oxoacyl-[acyl-carrier-protein] synthase II: BCB71_01035, fabF.
Step 18: 3-Oxododecanoyl-[acp] => (3R)-3-Hydroxydodecanoyl-[acyl-carrier protein]. (3R)-3-Hydroxydodecanoyl-[acyl-carrier protein] + NADP+ <=> 3-Oxododecanoyl-[acp] + NADPH + H+ (R04964, EC 1.1.1.100). Catalysed by 3-oxoacyl-[acyl-carrier protein] reductase: fabG.
Step 19: (3R)-3-Hydroxydodecanoyl-[acyl-carrier protein] => trans-Dodec-2-enoyl-[acp]. Reaction R04965.
Step 20: trans-Dodec-2-enoyl-[acp] => Dodecanoyl-[acyl-carrier protein]. Reaction R04724 or R04725.
Step 21: Dodecanoyl-[acyl-carrier protein] + Malonyl-[acyl-carrier protein] => 3-Oxotetradecanoyl-[acp]. Dodecanoyl-[acyl-carrier protein] + Malonyl-[acyl-carrier protein] <=> 3-Oxotetradecanoyl-[acp] + CO2 + Acyl-carrier protein (R04726, EC 2.3.1.179). Catalysed by 3-oxoacyl-[acyl-carrier-protein] synthase II: BCB71_01035, fabF.
Step 22: 3-Oxotetradecanoyl-[acp] => (3R)-3-Hydroxytetradecanoyl-[acyl-carrier protein]. (3R)-3-Hydroxytetradecanoyl-[acyl-carrier protein] + NADP+ <=> 3-Oxotetradecanoyl-[acp] + NADPH + H+ (R04566, EC 1.1.1.100). Catalysed by 3-oxoacyl-[acyl-carrier protein] reductase: fabG.
Step 23: (3R)-3-Hydroxytetradecanoyl-[acyl-carrier protein] => trans-Tetradec-2-enoyl-[acp]. Reaction R04568.
Step 24: trans-Tetradec-2-enoyl-[acp] => Tetradecanoyl-[acp]. Reaction R04966 or R04967.
Step 25: Tetradecanoyl-[acp] + Malonyl-[acyl-carrier protein] => 3-Oxohexadecanoyl-[acp]. Tetradecanoyl-[acp] + Malonyl-[acyl-carrier protein] <=> 3-Oxohexadecanoyl-[acp] + CO2 + Acyl-carrier protein (R04968, EC 2.3.1.179). Catalysed by 3-oxoacyl-[acyl-carrier-protein] synthase II: BCB71_01035, fabF.
Step 26: 3-Oxohexadecanoyl-[acp] => (3R)-3-Hydroxypalmitoyl-[acyl-carrier protein]. (3R)-3-Hydroxypalmitoyl-[acyl-carrier protein] + NADP+ <=> 3-Oxohexadecanoyl-[acp] + NADPH + H+ (R04543, EC 1.1.1.100). Catalysed by 3-oxoacyl-[acyl-carrier protein] reductase: fabG.
Step 27: (3R)-3-Hydroxypalmitoyl-[acyl-carrier protein] => trans-Hexadec-2-enoyl-[acp]. Reaction R04544.
Step 28: trans-Hexadec-2-enoyl-[acp] => Hexadecanoyl-[acp]. Reaction R04969 or R04970.

Further reactions
- Malonyl-CoA => Malonyl-[acyl-carrier protein]. Malonyl-CoA + Acyl-carrier protein <=> CoA + Malonyl-[acyl-carrier protein] (R01626, EC 2.3.1.39). Catalysed by [acyl-carrier-protein] S-malonyltransferase: fabD (BCB71_07040).
- Hexadecanoyl-[acp] => 3-Oxostearoyl-[acp]. Hexadecanoyl-[acp] + Malonyl-[acyl-carrier protein] <=> 3-Oxostearoyl-[acp] + Acyl-carrier protein + CO2 (R07762, EC 2.3.1.179). Catalysed by 3-oxoacyl-[acyl-carrier-protein] synthase II: BCB71_01035, fabF.
- 3-Oxostearoyl-[acp] => (3R)-3-Hydroxyoctadecanoyl-[acyl-carrier protein]. 3-Oxostearoyl-[acp] + NADPH + H+ <=> (3R)-3-Hydroxyoctadecanoyl-[acyl-carrier protein] + NADP+ (R07763, EC 1.1.1.100). Catalysed by 3-oxoacyl-[acyl-carrier protein] reductase: fabG.

This pathway is Fatty acid metabolism - Tannerella serpentiformis.
KEGG pathway toh01212
Class: Pathway map

Modules complete in this genome
- Fatty acid biosynthesis, elongation (M00083)
